Leptolyngbya_sp.O-77 (paromita98/RECONSTRUCTION-OF-GENOME-SCALE-METABOLIC-MODEL): tetrapyrrole biosynthesis II (from glycine)
Organism: an organism or community that the file does not name
3 reactions and 3 genes.

1. 5-aminolevulinate hydro-lyase (adding 5-aminolevulinate and cyclizing; porphobilinogen-forming) (rxn00029_c0), EC 4.2.1.24
   2 5-Aminolevulinate -> 2 H2O + H+ + Porphobilinogen  (cytosol)
   Genes: NZ_AP017367_1_927576_926659

2. porphobilinogen:(4-[2-carboxyethyl]-3-[carboxymethyl]pyrrol-2-yl)methyltransferase (hydrolysing) (rxn00060_c0), EC 2.5.1.61, 4.3.1.8
   H2O + 4 Porphobilinogen -> 4 NH3 + Hydroxymethylbilane  (cytosol)
   Genes: NZ_AP017367_1_694823_695740

3. Hydroxymethylbilane hydro-lyase(cyclizing) (rxn02264_c0), EC 4.2.1.75
   Hydroxymethylbilane <-> H2O + UroporphyrinogenIII  (cytosol)
   Genes: NZ_AP017367_1_277043_277831

Genes: NZ_AP017367_1_927576_926659, NZ_AP017367_1_694823_695740, NZ_AP017367_1_277043_277831